One subsystem of AGORA2 Bacteroides sp D20, a genome-scale metabolic model of Bacteroides sp D20, version 2.01: 54 reactions and 32 genes.

1. 2,3-Cyclic UMP 3-nucleotidohydrolase, EC 3.1.4.16
   2,3-cyclic UMP(1-) + H2O → 3-UMP(2-) + H+  (cytosol)
   Genes: 585543.3.peg.1034 or 585543.3.peg.130
   MetaNetX MNXR34

2. 2,3-Cyclic CMP 3-nucleotidohydrolase, EC 3.1.4.16
   2,3-Cyclic CMP + H2O → 3-cmp + H+  (cytosol)
   Genes: 585543.3.peg.1034 or 585543.3.peg.130
   MetaNetX MNXR35

3. 2,3-Cyclic AMP 3-nucleotidohydrolase, EC 3.1.4.16
   2,3-Cyclic AMP + H2O → 3-AMP(2-) + H+  (cytosol)
   Genes: 585543.3.peg.1034 or 585543.3.peg.130
   MetaNetX MNXR36

4. 2,3-Cyclic GMP 3-nucleotidohydrolase, EC 3.1.4.16
   2,3-Cyclic GMP + H2O → 3-GMP + H+  (cytosol)
   Genes: 585543.3.peg.1034 or 585543.3.peg.130
   MetaNetX MNXR37

5. Adenylate Kinase, EC 2.7.4.3
   AMP + ATP ⇌ 2 ADP  (cytosol)
   Genes: 585543.3.335_17.peg
   Rhea 12976; KEGG R00127; MetaNetX MNXR95450

6. adenylate kinase (dTTP)
   AMP + dTTP ⇌ ADP + dTDP  (cytosol)
   Genes: 585543.3.335_17.peg

7. Adentylate Kinase (GTP), EC 2.7.4.10, 2.7.4.4
   AMP + GTP ⇌ ADP + GDP  (cytosol)
   Genes: 585543.3.335_17.peg
   MetaNetX MNXR95452

8. ADPribose Diphosphatase, EC 3.6.1.13
   ADPribose + H2O → AMP + 2 H+ + alpha-D-Ribose 5-phosphate  (cytosol)
   Genes: 585543.3.peg.2432
   MetaNetX MNXR95480

9. Adenylyl-Selenate Kinase, EC 2.7.1.25
   Adenylylselenate + ATP → 3-Phosphoadenylylselenate + ADP + H+  (cytosol)
   Genes: 585543.3.peg.991
   MetaNetX MNXR68294

10. Adenylosuccinate Synthase, EC 6.3.4.4
   L-aspartate + GTP + IMP → N6-(1,2-Dicarboxyethyl)-AMP + GDP + 2 H+ + phosphate  (cytosol)
   Genes: 585543.3.14.peg
   Rhea 15756; KEGG R01135; MetaNetX MNXR95495

11. AMP nucleosidase, EC 3.2.2.4
   AMP + H2O → Adenine + alpha-D-Ribose 5-phosphate  (cytosol)
   Genes: 585543.3.peg.3292
   MetaNetX MNXR68363

12. Purine-Nucleoside Phosphorylase (Adenosine), EC 2.4.2.1
   Adenosine + phosphate ⇌ Adenine + alpha-D-Ribose 1-phosphate  (cytosol)
   Genes: 585543.3.peg.195 or 585543.3.peg.848
   Rhea 27645; KEGG R01561; MetaNetX MNXR103343

13. Purine-Nucleoside Phosphorylase (Xanthosine), EC 2.4.2.-, 2.4.2.1
   phosphate + xanthosine ⇌ alpha-D-Ribose 1-phosphate + Xanthine  (cytosol)
   Genes: 585543.3.peg.195 or 585543.3.peg.848
   Rhea 27641; KEGG R02297; MetaNetX MNXR103349

14. 3, 5-Bisphosphate Nucleotidase, EC 3.1.3.7, 3.1.3.97
   H2O + adenosine 3,5-bismonophosphate(4-) → AMP + phosphate  (cytosol)
   Genes: 585543.3.peg.989
   Rhea 10043; KEGG R00188; MetaNetX MNXR96321

15. CTP Synthase (NH3), EC 6.3.4.2
   ATP + Ammonium + UTP → ADP + CTP + 2 H+ + phosphate  (cytosol)
   Genes: 585543.3.peg.3480
   Rhea 16600; KEGG R00571; MetaNetX MNXR96944

16. adenylate kinase (CTP)
   AMP + CTP ⇌ ADP + CDP  (cytosol)
   Genes: 585543.3.335_17.peg

17. Cytidylate Kinase (CMP), EC 2.7.4.14, 2.7.4.25
   ATP + CMP ⇌ ADP + CDP  (cytosol)
   Genes: 585543.3.peg.2426 or 585543.3.peg.2454
   Rhea 11603; KEGG R00512; MetaNetX MNXR97047

18. ribonucleoside-triphosphate reductase (CTP), EC 1.17.4.2
   CTP + Reduced thioredoxin → dCTP + H2O + Oxidized thioredoxin  (cytosol)
   Genes: 585543.3.peg.3028
   KEGG R02022; MetaNetX MNXR104076

19. adenylate kinase (dCTP)
   AMP + dCTP ⇌ ADP + dCDP  (cytosol)
   Genes: 585543.3.335_17.peg

20. Cytidylate Kinase (dCMP), EC 2.7.4.13, 2.7.4.14, 2.7.4.25
   ATP + dCMP ⇌ ADP + dCDP  (cytosol)
   Genes: 585543.3.peg.2426 or 585543.3.peg.2454
   Rhea 25097; KEGG R01665; MetaNetX MNXR97053

21. ATPcytidine 5-Phosphotransferase, EC 2.7.1.213, 2.7.1.48
   ATP + Cytidine → ADP + CMP + H+  (cytosol)
   Genes: 585543.3.peg.1424 or 585543.3.peg.2704
   Rhea 24677; KEGG R00513; MetaNetX MNXR97041

22. cytidine kinase (GTP), EC 2.7.1.213, 2.7.1.48
   Cytidine + GTP → CMP + GDP + H+  (cytosol)
   Genes: 585543.3.peg.1424 or 585543.3.peg.2704
   Rhea 28165; KEGG R00517; MetaNetX MNXR97042

23. ITPcytidine 5-phosphotransferase, EC 2.7.4.14
   Cytidine + ITP(3-) → CMP + H+ + IDP(3-)  (cytosol)
   Genes: 585543.3.peg.2426 or 585543.3.peg.2454
   MetaNetX MNXR73711

24. UTPcytidine 5-phosphotransferase, EC 2.7.1.48
   Cytidine + UTP → CMP + H+ + UDP  (cytosol)
   Genes: 585543.3.peg.1424 or 585543.3.peg.2704
   MetaNetX MNXR73672

25. Deoxyguanylate Kinase (dGMP:ATP), EC 2.7.4.12, 2.7.4.13, 2.7.4.8
   ATP + dGMP ⇌ ADP + dGDP  (cytosol)
   Genes: 585543.3.peg.2527
   Rhea 12700; KEGG R02090; MetaNetX MNXR97320

26. adenylate kinase (dGTP)
   AMP + dGTP ⇌ ADP + dGDP  (cytosol)
   Genes: 585543.3.335_17.peg

27. Deoxyuridine Kinase (ATP:Deoxyuridine), EC 2.7.1.145, 2.7.1.21
   ATP + Deoxyuridine → ADP + dUMP + H+  (cytosol)
   Genes: 585543.3.peg.567
   Rhea 28209; KEGG R02099; MetaNetX MNXR97817

28. Thymidylate Synthase, EC 2.1.1.45
   dUMP + 5,10-Methylenetetrahydrofolate → 7,8-Dihydrofolate + dTMP  (cytosol)
   Genes: 585543.3.2467_20.peg
   KEGG R02101; MetaNetX MNXR104889

29. DTMP Kinase, EC 2.7.4.12, 2.7.4.13, 2.7.4.9
   ATP + dTMP → ADP + dTDP  (cytosol)
   Rhea 13520; KEGG R02094; MetaNetX MNXR97804

30. ATP:dUMP Phosphotransferase, EC 3.2.1.18
   ATP + dUMP ⇌ ADP + dUDP  (cytosol)
   Genes: 585543.3.peg.539
   MetaNetX MNXR70065

31. adenylate kinase (dUTP)
   AMP + dUTP ⇌ ADP + dUDP  (cytosol)
   Genes: 585543.3.335_17.peg

32. Deoxyuridine Phosphorylase, EC 2.4.2.1, 2.4.2.2, 2.4.2.3, 2.4.2.4
   Deoxyuridine + phosphate ⇌ 2-Deoxy-D-ribose 1-phosphate + uracil  (cytosol)
   Genes: 585543.3.peg.195 or 585543.3.peg.848
   Rhea 22827; KEGG R02484; MetaNetX MNXR97818

33. IMP Dehydrogenase, EC 1.1.1.205
   H2O + IMP + NAD+ → H+ + NADH + Xanthosine 5-phosphate  (cytosol)
   Genes: 585543.3.264_19.peg or 585543.3.265_19.peg
   Rhea 11711; KEGG R01130; MetaNetX MNXR100830

34. GMP Synthase, EC 6.3.5.2
   ATP + L-glutamine + H2O + Xanthosine 5-phosphate → AMP + L-glutamate + GMP + 2 H+ + Diphosphate  (cytosol)
   Genes: 585543.3.2198_17.peg
   Rhea 11683; KEGG R01231; MetaNetX MNXR100384

35. Guanylate Kinase (GMP:ATP), EC 2.7.4.8
   ATP + GMP ⇌ ADP + GDP  (cytosol)
   Genes: 585543.3.peg.2527
   Rhea 20783; KEGG R00332; MetaNetX MNXR100144

36. guanylate kinase (GMPdATP), EC 2.7.4.8
   dATP + GMP ⇌ dADP + GDP  (cytosol)
   Genes: 585543.3.peg.2527
   MetaNetX MNXR69139

37. adenylate kinase (dATP)
   AMP + dATP ⇌ ADP + dADP  (cytosol)
   Genes: 585543.3.335_17.peg

38. ATP:AMP Phosphotransferase Ec:2.7.4.11
   ATP + dAMP(2-) ⇌ ADP + dADP  (cytosol)
   Genes: 585543.3.peg.335
   MetaNetX MNXR68634

39. 5-Nucleotidase (GMP), EC 3.1.3.5
   GMP + H2O → Guanosine + phosphate  (cytosol)
   Genes: 585543.3.peg.1034 or (585543.3.peg.1649 and 585543.3.peg.1650)
   Rhea 27717; KEGG R01227; MetaNetX MNXR100381

40. 5-Nucleotidase (XMP), EC 3.1.3.5
   H2O + Xanthosine 5-phosphate → phosphate + xanthosine  (cytosol)
   Genes: 585543.3.peg.1034 or (585543.3.peg.1649 and 585543.3.peg.1650)
   Rhea 28533; KEGG R02719; MetaNetX MNXR102029

41. 5-Nucleotidase (dAMP), EC 3.1.3.5, 3.1.3.89
   dAMP(2-) + H2O → 2-deoxyadenosine + phosphate  (cytosol)
   Genes: 585543.3.peg.1034 or (585543.3.peg.1649 and 585543.3.peg.1650)
   Rhea 29374; KEGG R02088; MetaNetX MNXR102036

42. 5-Nucleotidase (AMP), EC 3.1.3.5
   AMP + H2O → Adenosine + phosphate  (cytosol)
   Genes: 585543.3.peg.1034 or (585543.3.peg.1649 and 585543.3.peg.1650)
   Rhea 29378; KEGG R00183; MetaNetX MNXR102037

43. 5-Nucleotidase (dGMP), EC 3.1.3.5, 3.1.3.89
   dGMP + H2O → Deoxyguanosine + phosphate  (cytosol)
   Genes: 585543.3.peg.1034 or (585543.3.peg.1649 and 585543.3.peg.1650)
   Rhea 29382; KEGG R01968; MetaNetX MNXR102038

44. guanosine-3,5-bis(diphosphate) 3-diphosphatase, EC 3.1.7.2
   H2O + Guanosine 3,5-bis(diphosphate) → GDP + Diphosphate  (cytosol)
   Genes: 585543.3.peg.487
   MetaNetX MNXR69771

45. ribonucleoside-triphosphate reductase (ATP), EC 1.17.4.2
   ATP + Reduced thioredoxin → dATP + H2O + Oxidized thioredoxin  (cytosol)
   Genes: 585543.3.peg.3028
   KEGG R02014; MetaNetX MNXR104070

46. ribonucleoside-triphosphate reductase (GTP), EC 1.17.4.2
   GTP + Reduced thioredoxin → dGTP + H2O + Oxidized thioredoxin  (cytosol)
   Genes: 585543.3.peg.3028
   KEGG R02020; MetaNetX MNXR104073

47. Nucleoside triphosphate tripolyhydrolase, EC 3.1.5.1
   dGTP + H2O → Deoxyguanosine + triphosphate(5-)  (cytosol)
   Genes: 585543.3.peg.1477 or 585543.3.peg.351
   MetaNetX MNXR69563

48. adenylate kinase (Inorganic triphosphate), EC 2.7.4.3
   AMP + triphosphate(5-) ⇌ ADP + Diphosphate  (cytosol)
   Genes: 585543.3.peg.335
   MetaNetX MNXR480

49. ribonucleoside-triphosphate reductase (UTP), EC 1.17.4.2
   Reduced thioredoxin + UTP → dUTP + H2O + Oxidized thioredoxin  (cytosol)
   Genes: 585543.3.peg.3028
   KEGG R02023; MetaNetX MNXR104079

50. Sulfate Adenylyltransferase, EC 2.7.7.4
   ATP + H+ + sulfate → 5-adenylyl sulfate(2-) + Diphosphate  (cytosol)
   Genes: 585543.3.992_10.peg or 585543.3.993_9.peg
   KEGG R00529; MetaNetX MNXR104240

51. Adenylyl-Sulfate Kinase, EC 2.7.1.25
   5-adenylyl sulfate(2-) + ATP → ADP + H+ + Phosphoadenosine phosphosulfate  (cytosol)
   Genes: 585543.3.991.peg
   Rhea 24155; KEGG R00509; MetaNetX MNXR95159

52. Thymidine Kinase (ATP:Thymidine), EC 2.7.1.145, 2.7.1.21
   ATP + Thymidine → ADP + dTMP + H+  (cytosol)
   Genes: 585543.3.peg.567
   KEGG R01567; MetaNetX MNXR104885

53. UMP Kinase, EC 2.7.4.14, 2.7.4.22, 2.7.4.4
   ATP + UMP ⇌ ADP + UDP  (cytosol)
   Genes: 585543.3.peg.539
   KEGG R00158; MetaNetX MNXR105118

54. Uridine triphosphate:AMP phosphotransferase, EC 2.7.4.10
   AMP + UTP ⇌ ADP + UDP  (cytosol)
   Genes: 585543.3.335_17.peg
   MetaNetX MNXR73615

Genes: 585543.3.peg.1034, 585543.3.peg.130, 585543.3.335_17.peg, 585543.3.peg.335, 585543.3.peg.2432, 585543.3.peg.991, 585543.3.991.peg, 585543.3.14.peg, 585543.3.peg.3292, 585543.3.peg.989, 585543.3.peg.3480, 585543.3.peg.1424, 585543.3.peg.2704, 585543.3.peg.2426, 585543.3.peg.2454, 585543.3.peg.2527, 585543.3.peg.567, 585543.3.peg.195, 585543.3.peg.848, 585543.3.2198_17.peg, 585543.3.264_19.peg, 585543.3.265_19.peg, 585543.3.peg.1649, 585543.3.peg.1650, 585543.3.peg.1477, 585543.3.peg.351, 585543.3.peg.487, 585543.3.peg.3028, 585543.3.992_10.peg, 585543.3.993_9.peg, 585543.3.2467_20.peg, 585543.3.peg.539

Subsystem: Nucleotide interconversion